One subsystem of Escherichia_albertii_Metacyc (JunGeng/Microbiota-D3), a genome-scale metabolic model of Escherichia albertii: 3 reactions and 3 genes.

1. alpha-dehydro-beta-deoxy-D-glucarate aldolase, EC 4.1.2.20
   5-dehydro-4-deoxy-D-glucarate <=> pyruvate + tartronate semialdehyde  (system)
   Genes: WP_044710328.1

2. tartronate semialdehyde reductase, EC 1.1.1.60
   NADH-P-OR-NOP + H+ + tartronate semialdehyde => (R)-glycerate + NAD(P)+  (system)
   Genes: garR

3. glycerate 2-kinase, EC 2.7.1.165
   ATP + (R)-glycerate => 2-phospho-D-glycerate + ADP + H+  (system)
   Genes: WP_044710327.1

Genes: WP_044710328.1, WP_044710327.1, garR

Subsystem: D-glucarate degradation I